A KEGG organism pathway
Organism: Methanocaldococcus infernus (Prokaryotes > Archaea > Methanobacteriota > Methanocaldococcus)
Genes are placed on KEGG's reference pathway by orthology. The organism may not use every step.

Reaction sequence 1
(1) 2-Oxoglutarate + Acetyl-CoA <=> (R)-2-Hydroxybutane-1,2,4-tricarboxylate. Acetyl-CoA + H2O + 2-Oxoglutarate <=> (R)-2-Hydroxybutane-1,2,4-tricarboxylate + CoA (R00271, EC 2.3.3.14). Catalysed by methanogen homocitrate synthase: Metin_1354.
(2) (R)-2-Hydroxybutane-1,2,4-tricarboxylate <=> (Z)-But-1-ene-1,2,4-tricarboxylate. (R)-2-Hydroxybutane-1,2,4-tricarboxylate <=> (Z)-But-1-ene-1,2,4-tricarboxylate + H2O (R03444, EC 4.2.1.114). Catalysed by methanogen homoaconitase large subunit: Metin_0516; methanogen homoaconitase small subunit: Metin_1437.
(3) (Z)-But-1-ene-1,2,4-tricarboxylate <=> Homoisocitrate. Homoisocitrate <=> (Z)-But-1-ene-1,2,4-tricarboxylate + H2O (R04371, EC 4.2.1.114). Catalysed by methanogen homoaconitase large subunit: Metin_0516; methanogen homoaconitase small subunit: Metin_1437.
- Alternative to steps 2-3: (R)-2-Hydroxybutane-1,2,4-tricarboxylate <=> Homoisocitrate (R09720, EC 4.2.1.114). Catalysed by methanogen homoaconitase large subunit: Metin_0516; methanogen homoaconitase small subunit: Metin_1437.
(4) Homoisocitrate <=> 2-Oxoadipate. Homoisocitrate + NAD+ <=> 2-Oxoadipate + CO2 + NADH + H+ (R01934, EC 1.1.1.87). Catalysed by methanogen homoisocitrate dehydrogenase: Metin_0287.
(5) 2-Oxoadipate + Acetyl-CoA <=> (R)-(Homo)2-citrate. 2-Oxoadipate + Acetyl-CoA + H2O <=> (R)-(Homo)2-citrate + CoA (R08331, EC 2.3.3.-). Catalysed by methanogen homocitrate synthase: Metin_1354.
(6) (R)-(Homo)2-citrate <=> cis-(Homo)2-aconitate. (R)-(Homo)2-citrate <=> cis-(Homo)2-aconitate + H2O (R10392, EC 4.2.1.114). Catalysed by methanogen homoaconitase large subunit: Metin_0516; methanogen homoaconitase small subunit: Metin_1437.
(7) cis-(Homo)2-aconitate <=> (-)-threo-Iso(homo)2-citrate. cis-(Homo)2-aconitate + H2O <=> (-)-threo-Iso(homo)2-citrate (R10393, EC 4.2.1.114). Catalysed by methanogen homoaconitase large subunit: Metin_0516; methanogen homoaconitase small subunit: Metin_1437.
- Alternative to steps 6-7: (R)-(Homo)2-citrate <=> (-)-threo-Iso(homo)2-citrate (R10391, EC 4.2.1.114). Catalysed by methanogen homoaconitase large subunit: Metin_0516; methanogen homoaconitase small subunit: Metin_1437.
(8) (-)-threo-Iso(homo)2-citrate <=> 2-Oxopimelate. (-)-threo-Iso(homo)2-citrate + NAD+ <=> 2-Oxopimelate + CO2 + NADH + H+ (R08214, EC 1.1.1.-). Catalysed by methanogen homoisocitrate dehydrogenase: Metin_0287.
(9) 2-Oxopimelate + Acetyl-CoA <=> (R)-(Homo)3-citrate. 2-Oxopimelate + Acetyl-CoA + H2O <=> (R)-(Homo)3-citrate + CoA (R08332, EC 2.3.3.-). Catalysed by methanogen homocitrate synthase: Metin_1354.
(10) (R)-(Homo)3-citrate <=> cis-(Homo)3-aconitate. (R)-(Homo)3-citrate <=> cis-(Homo)3-aconitate + H2O (R10395, EC 4.2.1.114). Catalysed by methanogen homoaconitase large subunit: Metin_0516; methanogen homoaconitase small subunit: Metin_1437.
(11) cis-(Homo)3-aconitate <=> (-)-threo-Iso(homo)3-citrate. cis-(Homo)3-aconitate + H2O <=> (-)-threo-Iso(homo)3-citrate (R10396, EC 4.2.1.114). Catalysed by methanogen homoaconitase large subunit: Metin_0516; methanogen homoaconitase small subunit: Metin_1437.
- Alternative to steps 10-11: (R)-(Homo)3-citrate <=> (-)-threo-Iso(homo)3-citrate (R10394, EC 4.2.1.114). Catalysed by methanogen homoaconitase large subunit: Metin_0516; methanogen homoaconitase small subunit: Metin_1437.
(12) (-)-threo-Iso(homo)3-citrate <=> 2-Oxosuberate. (-)-threo-Iso(homo)3-citrate + NAD+ <=> 2-Oxosuberate + CO2 + NADH + H+ (R08215, EC 1.1.1.-). Catalysed by methanogen homoisocitrate dehydrogenase: Metin_0287.

Reaction sequence 2
(1) CO2 <=> Formylmethanofuran. Formylmethanofuran + 2 Oxidized ferredoxin + H2O <=> Methanofuran + 2 Reduced ferredoxin + CO2 + 2 H+ (R03015, EC 1.2.7.12). Catalysed by formylmethanofuran dehydrogenase subunit A: Metin_1132; formylmethanofuran dehydrogenase subunit B: Metin_0387; formylmethanofuran dehydrogenase subunit C: Metin_1134; formylmethanofuran dehydrogenase subunit D: Metin_1131; 4Fe-4S ferredoxin: Metin_1128; 4Fe-4S ferredoxin: Metin_1129; 4Fe-4S ferredoxin: Metin_1130.
(2) Formylmethanofuran <=> 5-Formyl-5,6,7,8-tetrahydromethanopterin. Formylmethanofuran + 5,6,7,8-Tetrahydromethanopterin <=> Methanofuran + 5-Formyl-5,6,7,8-tetrahydromethanopterin (R03390, EC 2.3.1.101). Catalysed by formylmethanofuran--tetrahydromethanopterin N-formyltransferase: Metin_0870.
(3) 5-Formyl-5,6,7,8-tetrahydromethanopterin <=> 5,10-Methenyltetrahydromethanopterin. 5,10-Methenyltetrahydromethanopterin + H2O <=> 5-Formyl-5,6,7,8-tetrahydromethanopterin + H+ (R03464, EC 3.5.4.27). Catalysed by methenyltetrahydromethanopterin cyclohydrolase: Metin_0908.
(4) 5,10-Methenyltetrahydromethanopterin => 5,10-Methylenetetrahydromethanopterin. 5,10-Methylenetetrahydromethanopterin + Coenzyme F420 + H+ <=> 5,10-Methenyltetrahydromethanopterin + Reduced coenzyme F420 (R04456, EC 1.5.98.1). Catalysed by methylenetetrahydromethanopterin dehydrogenase: Metin_0918. Alternatively: 5,10-Methenyltetrahydromethanopterin + Hydrogen <=> 5,10-Methylenetetrahydromethanopterin + H+ (R04455, EC 1.12.98.2). Catalysed by 5,10-methenyltetrahydromethanopterin hydrogenase: Metin_0843.
(5) 5,10-Methylenetetrahydromethanopterin <=> 5-Methyl-5,6,7,8-tetrahydromethanopterin. 5,10-Methylenetetrahydromethanopterin + Reduced coenzyme F420 <=> 5-Methyl-5,6,7,8-tetrahydromethanopterin + Coenzyme F420 (R04464, EC 1.5.98.2). Catalysed by 5,10-methylenetetrahydromethanopterin reductase: Metin_0159.
(6) 5-Methyl-5,6,7,8-tetrahydromethanopterin + Coenzyme M => 2-(Methylthio)ethanesulfonate. 5-Methyl-5,6,7,8-tetrahydromethanopterin + Coenzyme M + 2 Sodium cation(side 1) <=> 5,6,7,8-Tetrahydromethanopterin + 2-(Methylthio)ethanesulfonate + 2 Sodium cation(side 2) (R04347, EC 7.2.1.4). Catalysed by tetrahydromethanopterin S-methyltransferase subunit A: Metin_0276; tetrahydromethanopterin S-methyltransferase subunit B: Metin_0277; tetrahydromethanopterin S-methyltransferase subunit C: Metin_0278; tetrahydromethanopterin S-methyltransferase subunit D: Metin_0279; tetrahydromethanopterin S-methyltransferase subunit E: Metin_0280; tetrahydromethanopterin S-methyltransferase subunit F: Metin_0275; tetrahydromethanopterin S-methyltransferase subunit G: Metin_0274; tetrahydromethanopterin S-methyltransferase subunit H: Metin_0273.
(7) 2-(Methylthio)ethanesulfonate + Coenzyme B <=> Methane + Coenzyme M 7-mercaptoheptanoylthreonine-phosphate heterodisulfide. Coenzyme B + 2-(Methylthio)ethanesulfonate <=> Coenzyme M 7-mercaptoheptanoylthreonine-phosphate heterodisulfide + Methane (R04541, EC 2.8.4.1). Catalysed by methyl-coenzyme M reductase alpha subunit: Metin_0281; methyl-coenzyme M reductase beta subunit: Metin_0285; methyl-coenzyme M reductase gamma subunit: Metin_0282.
(8) Coenzyme M 7-mercaptoheptanoylthreonine-phosphate heterodisulfide <=> Coenzyme B + Coenzyme M. Coenzyme B + Coenzyme M + 2 Oxidized ferredoxin <=> Coenzyme M 7-mercaptoheptanoylthreonine-phosphate heterodisulfide + 2 Reduced ferredoxin + 2 H+ (R11931, EC 1.8.7.3). Catalysed by heterodisulfide reductase subunit A2: Metin_0381; heterodisulfide reductase subunit B2: Metin_0496; heterodisulfide reductase subunit C2: Metin_0497. Alternatively: Coenzyme B + Coenzyme M + 2 Coenzyme F420 + 2 Reduced ferredoxin + 2 H+ <=> Coenzyme M 7-mercaptoheptanoylthreonine-phosphate heterodisulfide + 2 Reduced coenzyme F420 + 2 Oxidized ferredoxin (R11928, EC 1.8.98.4). Catalysed by heterodisulfide reductase subunit A2: Metin_0381; heterodisulfide reductase subunit B2: Metin_0496; heterodisulfide reductase subunit C2: Metin_0497. Alternatively: Coenzyme B + Coenzyme M + 2 Reduced ferredoxin + 2 H+ <=> Coenzyme M 7-mercaptoheptanoylthreonine-phosphate heterodisulfide + 2 Oxidized ferredoxin + 2 Hydrogen (R11943, EC 1.8.98.5). Catalysed by heterodisulfide reductase subunit A2: Metin_0381; heterodisulfide reductase subunit B2: Metin_0496; heterodisulfide reductase subunit C2: Metin_0497; F420-non-reducing hydrogenase large subunit: Metin_0384; F420-non-reducing hydrogenase iron-sulfur subunit: Metin_0382; F420-non-reducing hydrogenase small subunit: Metin_0383. Alternatively: Coenzyme B + Coenzyme M + 2 Reduced ferredoxin + 2 CO2 + 2 H+ <=> Coenzyme M 7-mercaptoheptanoylthreonine-phosphate heterodisulfide + 2 Oxidized ferredoxin + 2 Formate (R11944, EC 1.8.98.6). Catalysed by heterodisulfide reductase subunit A2: Metin_0381; heterodisulfide reductase subunit B2: Metin_0496; heterodisulfide reductase subunit C2: Metin_0497; F420-non-reducing hydrogenase iron-sulfur subunit: Metin_0382.

Reaction sequence 3
(1) Acetyl-CoA <=> Pyruvate. 2 Reduced ferredoxin + Acetyl-CoA + CO2 + 2 H+ <=> 2 Oxidized ferredoxin + Pyruvate + CoA (R01196, EC 1.2.7.1, 1.2.7.11). Catalysed by pyruvate ferredoxin oxidoreductase alpha subunit: Metin_1339; pyruvate ferredoxin oxidoreductase beta subunit: Metin_1340; pyruvate ferredoxin oxidoreductase delta subunit: Metin_1338; pyruvate ferredoxin oxidoreductase gamma subunit: Metin_1337; 2-oxoglutarate/2-oxoacid ferredoxin oxidoreductase subunit alpha: Metin_0090; 2-oxoglutarate/2-oxoacid ferredoxin oxidoreductase subunit beta: Metin_0089.
(2) Pyruvate <=> Oxaloacetate. ATP + Pyruvate + HCO3- <=> ADP + Orthophosphate + Oxaloacetate (R00344, EC 6.4.1.1). Catalysed by pyruvate carboxylase subunit A: Metin_0427; pyruvate carboxylase subunit B: Metin_0398.
(3) Oxaloacetate <=> (S)-Malate. (S)-Malate + NAD+ <=> Oxaloacetate + NADH + H+ (R00342, EC 1.1.1.37). Catalysed by malate dehydrogenase: Metin_1004.
(4) (S)-Malate <=> Fumarate. (S)-Malate <=> Fumarate + H2O (R01082, EC 4.2.1.2). Catalysed by fumarate hydratase subunit alpha: Metin_0822; fumarate hydratase subunit beta: Metin_0949.
(5) Fumarate <=> Succinate. Fumarate + Coenzyme M + Coenzyme B <=> Succinate + Coenzyme M 7-mercaptoheptanoylthreonine-phosphate heterodisulfide (R10660, EC 1.3.4.1). Catalysed by fumarate reductase (CoM/CoB) subunit A: Metin_0533; fumarate reductase (CoM/CoB) subunit B: Metin_0972.
(6) Succinate <=> Succinyl-CoA. ATP + Succinate + CoA <=> ADP + Orthophosphate + Succinyl-CoA (R00405, EC 6.2.1.5). Catalysed by succinyl-CoA synthetase alpha subunit: Metin_0189; succinyl-CoA synthetase beta subunit: Metin_0380.
(7) Succinyl-CoA <=> 2-Oxoglutarate. 2 Reduced ferredoxin + Succinyl-CoA + CO2 + 2 H+ <=> 2 Oxidized ferredoxin + 2-Oxoglutarate + CoA (R01197, EC 1.2.7.11, 1.2.7.3). Catalysed by 2-oxoglutarate/2-oxoacid ferredoxin oxidoreductase subunit alpha: Metin_0090; 2-oxoglutarate/2-oxoacid ferredoxin oxidoreductase subunit beta: Metin_0089; 2-oxoglutarate ferredoxin oxidoreductase subunit delta: Metin_0091; 2-oxoglutarate ferredoxin oxidoreductase subunit gamma: Metin_0088.

Reaction sequence 4
(1) 5-Amino-6-(1-D-ribitylamino)uracil <=> 5-Amino-5-(4-hydroxybenzyl)-6-(D-ribitylimino)-5,6-dihydrouracil. 5-Amino-6-(1-D-ribitylamino)uracil + L-Tyrosine + S-Adenosyl-L-methionine <=> 5-Amino-5-(4-hydroxybenzyl)-6-(D-ribitylimino)-5,6-dihydrouracil + Iminoglycine + L-Methionine + 5'-Deoxyadenosine (R12161, EC 2.5.1.147). Catalysed by 5-amino-6-(D-ribitylamino)uracil---L-tyrosine 4-hydroxyphenyl transferase: Metin_1060.
(2) 5-Amino-5-(4-hydroxybenzyl)-6-(D-ribitylimino)-5,6-dihydrouracil <=> 7,8-Didemethyl-8-hydroxy-5-deazariboflavin. 5-Amino-5-(4-hydroxybenzyl)-6-(D-ribitylimino)-5,6-dihydrouracil + S-Adenosyl-L-methionine <=> 7,8-Didemethyl-8-hydroxy-5-deazariboflavin + Ammonia + L-Methionine + 5'-Deoxyadenosine (R12162, EC 4.3.1.32). Catalysed by 7,8-didemethyl-8-hydroxy-5-deazariboflavin synthase: Metin_0177.
(3) New starting compound: (2S)-2-Phospholactate <=> (2S)-Lactyl-2-diphospho-5'-guanosine. (2S)-2-Phospholactate + GTP <=> (2S)-Lactyl-2-diphospho-5'-guanosine + Diphosphate (R09397, EC 2.7.7.68). Catalysed by 2-phospho-L-lactate/phosphoenolpyruvate guanylyltransferase: Metin_1017.
(4) (2S)-Lactyl-2-diphospho-5'-guanosine + 7,8-Didemethyl-8-hydroxy-5-deazariboflavin <=> Coenzyme F420-0. 7,8-Didemethyl-8-hydroxy-5-deazariboflavin + (2S)-Lactyl-2-diphospho-5'-guanosine <=> Coenzyme F420-0 + GMP (R09398, EC 2.7.8.28). Catalysed by LPPG:FO 2-phospho-L-lactate transferase: Metin_0575.
(5) Coenzyme F420-0 <=> Coenzyme F420-1. Coenzyme F420-0 + GTP + L-Glutamate <=> Coenzyme F420-1 + GDP + Orthophosphate (R09399, EC 6.3.2.31). Catalysed by coenzyme F420-0:L-glutamate ligase / coenzyme F420-1:gamma-L-glutamate ligase: Metin_1423.
(6) Coenzyme F420-1 <=> Coenzyme F420. Coenzyme F420-1 + GTP + L-Glutamate <=> Coenzyme F420 + GDP + Orthophosphate (R09400, EC 6.3.2.34). Catalysed by coenzyme F420-0:L-glutamate ligase / coenzyme F420-1:gamma-L-glutamate ligase: Metin_1423.

Reaction sequence 5
(1) Phosphoenolpyruvate <=> (2R)-O-Phospho-3-sulfolactate. (2R)-O-Phospho-3-sulfolactate <=> Sulfite + Phosphoenolpyruvate (R07476, EC 4.4.1.19). Catalysed by phosphosulfolactate synthase: Metin_1007.
(2) (2R)-O-Phospho-3-sulfolactate <=> (2R)-3-Sulfolactate. (2R)-O-Phospho-3-sulfolactate + H2O <=> (2R)-3-Sulfolactate + Orthophosphate (R05789, EC 3.1.3.71). Catalysed by 2-phosphosulfolactate phosphatase: Metin_0218.
(3) (2R)-3-Sulfolactate <=> 3-Sulfopyruvate. (2R)-3-Sulfolactate + NAD+ <=> 3-Sulfopyruvate + NADH + H+ (R07136, EC 1.1.1.337, 1.1.1.37). Catalysed by malate dehydrogenase: Metin_1004; L-2-hydroxycarboxylate dehydrogenase (NAD+): Metin_0176.
(4) 3-Sulfopyruvate <=> Sulfoacetaldehyde. 3-Sulfopyruvate <=> Sulfoacetaldehyde + CO2 (R05774, EC 4.1.1.79). Catalysed by sulfopyruvate decarboxylase subunit alpha: Metin_1385; sulfopyruvate decarboxylase subunit beta: Metin_1211.
(5) Sulfoacetaldehyde <=> Coenzyme M. [Protein]-S-sulfanyl-L-cysteine + Sulfoacetaldehyde + 4 Reduced ferredoxin + 4 H+ <=> [Protein]-L-cysteine + Coenzyme M + 4 Oxidized ferredoxin (R09153, EC 2.8.1.17). Catalysed by sulfoacetaldehyde sulfurtransferase: Metin_1210.

Reaction sequence 6
(1) D-Fructose 6-phosphate + D-Glyceraldehyde 3-phosphate <=> D-Erythrose 4-phosphate + D-Xylulose 5-phosphate (R01067, EC 2.2.1.1). Catalysed by transketolase: Metin_0185, Metin_1284.
(2) D-Erythrose 4-phosphate + D-Fructose 6-phosphate <=> Sedoheptulose 7-phosphate + D-Glyceraldehyde 3-phosphate. Sedoheptulose 7-phosphate + D-Glyceraldehyde 3-phosphate <=> D-Erythrose 4-phosphate + D-Fructose 6-phosphate (R08575, EC 2.2.1.2). Catalysed by transaldolase: Metin_1349.
(3) Sedoheptulose 7-phosphate + D-Glyceraldehyde 3-phosphate <=> D-Ribose 5-phosphate + D-Xylulose 5-phosphate (R01641, EC 2.2.1.1). Catalysed by transketolase: Metin_0185, Metin_1284.
(4) D-Xylulose 5-phosphate <=> D-Ribulose 5-phosphate. D-Ribulose 5-phosphate <=> D-Xylulose 5-phosphate (R01529, EC 5.1.3.1). Catalysed by ribulose-phosphate 3-epimerase: Metin_0186.
(5) D-Ribulose 5-phosphate <=> D-Ribose 5-phosphate. D-Ribose 5-phosphate <=> D-Ribulose 5-phosphate (R01056, EC 5.3.1.6). Catalysed by ribose 5-phosphate isomerase A: Metin_0682.

Reaction sequence 7
(1) CO2 <=> CO. CO + H2O + 2 Oxidized ferredoxin <=> CO2 + 2 Reduced ferredoxin + 2 H+ (R07157, EC 1.2.7.4). Catalysed by anaerobic carbon-monoxide dehydrogenase, CODH/ACS complex subunit alpha: Metin_1030; anaerobic carbon-monoxide dehydrogenase, CODH/ACS complex subunit epsilon: Metin_1031; anaerobic carbon-monoxide dehydrogenase iron sulfur subunit: Metin_0080, Metin_1341, Metin_1342.
(2) CO <=> Acetyl-CoA. Acetyl-CoA + 5,6,7,8-Tetrahydromethanopterin <=> CoA + 5-Methyl-5,6,7,8-tetrahydromethanopterin + CO (R09096). Catalysed by acetyl-CoA decarbonylase/synthase, CODH/ACS complex subunit beta: Metin_0081, Metin_1228; acetyl-CoA decarbonylase/synthase, CODH/ACS complex subunit delta: Metin_1344; acetyl-CoA decarbonylase/synthase, CODH/ACS complex subunit gamma: Metin_1345. Alternatively: Acetyl-CoA + Tetrahydrosarcinapterin <=> CoA + 5-Methyl-H4SPT + CO (R10219). Catalysed by acetyl-CoA decarbonylase/synthase, CODH/ACS complex subunit beta: Metin_0081, Metin_1228; acetyl-CoA decarbonylase/synthase, CODH/ACS complex subunit delta: Metin_1344; acetyl-CoA decarbonylase/synthase, CODH/ACS complex subunit gamma: Metin_1345.

Reaction sequence 8
(1) D-Fructose 6-phosphate <=> D-arabino-Hex-3-ulose 6-phosphate. D-arabino-Hex-3-ulose 6-phosphate <=> D-Fructose 6-phosphate (R05339, EC 5.3.1.27). Catalysed by 6-phospho-3-hexuloisomerase: Metin_0760.
(2) D-arabino-Hex-3-ulose 6-phosphate <=> D-Ribulose 5-phosphate. D-Ribulose 5-phosphate + Formaldehyde <=> D-arabino-Hex-3-ulose 6-phosphate (R05338, EC 4.1.2.43). Catalysed by 3-hexulose-6-phosphate synthase: Metin_1445; bifunctional enzyme Fae/Hps: Metin_1286.
(3) D-Ribulose 5-phosphate <=> D-Ribose 5-phosphate. Reaction R01056 (Metin_0682), as in step 5 of reaction sequence 6.

Reaction sequence 9 (genes listed for only part of it)
(1) CO2 + D-Ribulose 1,5-bisphosphate <=> 3-Phospho-D-glycerate. Reaction R00024. No gene is listed for this step.
(2) 3-Phospho-D-glycerate <=> 3-Phospho-D-glyceroyl phosphate. ATP + 3-Phospho-D-glycerate <=> ADP + 3-Phospho-D-glyceroyl phosphate (R01512, EC 2.7.2.3). Catalysed by phosphoglycerate kinase: Metin_0419.
(3) 3-Phospho-D-glyceroyl phosphate <=> D-Glyceraldehyde 3-phosphate. D-Glyceraldehyde 3-phosphate + Orthophosphate + NAD+ <=> 3-Phospho-D-glyceroyl phosphate + NADH + H+ (R01061, EC 1.2.1.59). Catalysed by glyceraldehyde-3-phosphate dehydrogenase (NAD(P)+) (phosphorylating): Metin_0953. Alternatively: D-Glyceraldehyde 3-phosphate + Orthophosphate + NADP+ <=> 3-Phospho-D-glyceroyl phosphate + NADPH + H+ (R01063, EC 1.2.1.59). Catalysed by glyceraldehyde-3-phosphate dehydrogenase (NAD(P)+) (phosphorylating): Metin_0953.
(4) D-Glyceraldehyde 3-phosphate <=> Glycerone phosphate (R01015, EC 5.3.1.1). Catalysed by triosephosphate isomerase (TIM): Metin_1270.
(5) D-Glyceraldehyde 3-phosphate + Glycerone phosphate <=> D-Fructose 1,6-bisphosphate. D-Fructose 1,6-bisphosphate <=> Glycerone phosphate + D-Glyceraldehyde 3-phosphate (R01068, EC 4.1.2.13). Catalysed by fructose 1,6-bisphosphate aldolase/phosphatase: Metin_0568; fructose-bisphosphate aldolase / 6-deoxy-5-ketofructose 1-phosphate synthase: Metin_0355; fructose-bisphosphate aldolase / 2-amino-3,7-dideoxy-D-threo-hept-6-ulosonate synthase: Metin_0016.
(6) D-Fructose 1,6-bisphosphate <=> D-Fructose 6-phosphate. D-Fructose 1,6-bisphosphate + H2O <=> D-Fructose 6-phosphate + Orthophosphate (R00762, EC 3.1.3.11). Catalysed by fructose 1,6-bisphosphate aldolase/phosphatase: Metin_0568.
(7) D-Fructose 6-phosphate + D-Glyceraldehyde 3-phosphate <=> D-Erythrose 4-phosphate + D-Xylulose 5-phosphate. Reaction R01067 (Metin_0185, Metin_1284), as in step 1 of reaction sequence 6.
(8) D-Erythrose 4-phosphate + Glycerone phosphate <=> Sedoheptulose 1,7-bisphosphate. Reaction R01829. No gene is listed for this step.
(9) From the product of step 7: D-Erythrose 4-phosphate + D-Fructose 6-phosphate <=> Sedoheptulose 7-phosphate + D-Glyceraldehyde 3-phosphate. Reaction R08575 (Metin_1349), as in step 2 of reaction sequence 6.
(10) From the product of step 8: Sedoheptulose 1,7-bisphosphate <=> Sedoheptulose 7-phosphate. Reaction R01845. No gene is listed for this step.
(11) Sedoheptulose 7-phosphate + D-Glyceraldehyde 3-phosphate <=> D-Ribose 5-phosphate + D-Xylulose 5-phosphate. Reaction R01641 (Metin_0185, Metin_1284), as in step 3 of reaction sequence 6.
(12) D-Ribose 5-phosphate <=> D-Ribulose 5-phosphate. Reaction R01056 (Metin_0682), as in step 5 of reaction sequence 6.
(13) From the product of step 11: D-Xylulose 5-phosphate <=> D-Ribulose 5-phosphate. Reaction R01529 (Metin_0186), as in step 4 of reaction sequence 6.
(14) D-Ribulose 5-phosphate <=> D-Ribulose 1,5-bisphosphate. Reaction R01523. No gene is listed for this step.

Reaction sequence 10 (genes listed for only part of it)
(1) beta-D-Glucose 6-phosphate <=> D-Glucono-1,5-lactone 6-phosphate. Reaction R02736 or R10907. No gene is listed for this step.
(2) D-Glucono-1,5-lactone 6-phosphate <=> 6-Phospho-D-gluconate. Reaction R02035. No gene is listed for this step.
(3) 6-Phospho-D-gluconate <=> D-Ribulose 5-phosphate. Reaction R01528 or R10221. No gene is listed for this step.
(4) D-Ribulose 5-phosphate <=> D-Xylulose 5-phosphate. Reaction R01529 (Metin_0186), as in step 4 of reaction sequence 6.
(5) From the product of step 3: D-Ribulose 5-phosphate <=> D-Ribose 5-phosphate. Reaction R01056 (Metin_0682), as in step 5 of reaction sequence 6.
(6) D-Ribose 5-phosphate + D-Xylulose 5-phosphate <=> Sedoheptulose 7-phosphate + D-Glyceraldehyde 3-phosphate. Reaction R01641 (Metin_0185, Metin_1284), as in step 3 of reaction sequence 6.
(7) Sedoheptulose 7-phosphate + D-Glyceraldehyde 3-phosphate <=> D-Erythrose 4-phosphate + D-Fructose 6-phosphate. Reaction R08575 (Metin_1349), as in step 2 of reaction sequence 6.
(8) D-Erythrose 4-phosphate + D-Xylulose 5-phosphate <=> D-Fructose 6-phosphate + D-Glyceraldehyde 3-phosphate. Reaction R01067 (Metin_0185, Metin_1284), as in step 1 of reaction sequence 6.
(9) D-Fructose 6-phosphate <=> alpha-D-Glucose 6-phosphate. alpha-D-Glucose 6-phosphate <=> D-Fructose 6-phosphate (R13199, EC 5.3.1.9). Catalysed by glucose-6-phosphate isomerase: Metin_0228.
(10) alpha-D-Glucose 6-phosphate <=> beta-D-Glucose 6-phosphate (R02739, EC 5.3.1.9). Catalysed by glucose-6-phosphate isomerase: Metin_0228.

Reaction sequence 11 (genes listed for only part of it)
(1) Sulfate <=> Adenylyl sulfate. ATP + Sulfate <=> Diphosphate + Adenylyl sulfate (R00529, EC 2.7.7.4). Catalysed by sulfate adenylyltransferase: Metin_0002.
(2) Adenylyl sulfate <=> 3'-Phosphoadenylyl sulfate. ATP + Adenylyl sulfate <=> ADP + 3'-Phosphoadenylyl sulfate (R00509, EC 2.7.1.25). Catalysed by adenylylsulfate kinase: Metin_1470.
(3) 3'-Phosphoadenylyl sulfate <=> Sulfite. Thioredoxin + 3'-Phosphoadenylyl sulfate <=> Thioredoxin disulfide + Sulfite + Adenosine 3',5'-bisphosphate (R02021, EC 1.8.4.8). Catalysed by phosphoadenosine phosphosulfate reductase: Metin_0436.
(4) Sulfite <=> Hydrogen sulfide. Reaction R00858 or R00859. No gene is listed for this step.

Reaction sequence 12 (genes listed for only part of it)
(1) Sirohydrochlorin <=> Nickel-sirohydrochlorin. Sirohydrochlorin + Nickel(2+) <=> Nickel-sirohydrochlorin + 2 H+ (R11626, EC 4.99.1.11). Catalysed by sirohydrochlorin cobalto/nickelchelatase: Metin_1283.
(2) Nickel-sirohydrochlorin <=> Nickel-sirohydrochlorin a,c-diamide. Reaction R11627. No gene is listed for this step.
(3) Nickel-sirohydrochlorin a,c-diamide <=> 15,17(3)-Seco-F430-17(3)-acid. ATP + Nickel-sirohydrochlorin a,c-diamide + 3 Reduced acceptor + H2O <=> ADP + Orthophosphate + 15,17(3)-Seco-F430-17(3)-acid + 3 Acceptor (R11628, EC 6.3.3.7). Catalysed by Ni-sirohydrochlorin a,c-diamide reductive cyclase subunit CfbD: Metin_0570.
(4) 15,17(3)-Seco-F430-17(3)-acid <=> Coenzyme F430. 15,17(3)-Seco-F430-17(3)-acid + ATP <=> Coenzyme F430 + ADP + Orthophosphate (R11629, EC 6.4.1.9). Catalysed by coenzyme F430 synthetase: Metin_0369.

Further reactions
- Acetoacetyl-CoA <=> Acetyl-CoA. 2 Acetyl-CoA <=> CoA + Acetoacetyl-CoA (R00238, EC 2.3.1.9). Catalysed by acetyl-CoA C-acetyltransferase: Metin_0059.
- Pyruvate <=> Phosphoenolpyruvate. ATP + Pyruvate + H2O <=> AMP + Phosphoenolpyruvate + Orthophosphate (R00199, EC 2.7.9.2). Catalysed by pyruvate, water dikinase: Metin_1185.
- 2-Phospho-D-glycerate <=> Phosphoenolpyruvate. 2-Phospho-D-glycerate <=> Phosphoenolpyruvate + H2O (R00658, EC 4.2.1.11). Catalysed by enolase 1/2/3: Metin_0604.
- Acetyl-CoA + Tetrahydrofolate <=> CO + 5-Methyltetrahydrofolate. Tetrahydrofolate + Acetyl-CoA <=> 5-Methyltetrahydrofolate + CoA + CO (R10243, EC 2.1.1.258, 2.3.1.169). Catalysed by acetyl-CoA decarbonylase/synthase, CODH/ACS complex subunit delta: Metin_1344; acetyl-CoA decarbonylase/synthase, CODH/ACS complex subunit gamma: Metin_1345.
- L-Aspartate <=> 4-Phospho-L-aspartate. ATP + L-Aspartate <=> ADP + 4-Phospho-L-aspartate (R00480, EC 2.7.2.4). Catalysed by aspartate kinase: Metin_0677.
- 4-Phospho-L-aspartate <=> L-Aspartate 4-semialdehyde. L-Aspartate 4-semialdehyde + Orthophosphate + NADP+ <=> 4-Phospho-L-aspartate + NADPH + H+ (R02291, EC 1.2.1.11). Catalysed by aspartate-semialdehyde dehydrogenase: Metin_0105.
- Nitrate <=> Nitrite. Nitrite + H2O + 2 Oxidized ferredoxin <=> Nitrate + 2 Reduced ferredoxin (R00791, EC 1.7.7.2). Catalysed by ferredoxin-nitrate reductase: Metin_0559.
- Acetate <=> Acetyl-CoA. ATP + Acetate + CoA <=> ADP + Acetyl-CoA + Orthophosphate (R00229, EC 6.2.1.13). Catalysed by acetate---CoA ligase (ADP-forming): Metin_0939.
- Acetylene <=> Ethylene. Acetylene + Reduced ferredoxin + 2 H+ + ATP + H2O <=> Ethylene + Oxidized ferredoxin + ADP + Orthophosphate (R05496, EC 1.18.6.1). Catalysed by nitrogenase molybdenum-iron protein alpha chain: Metin_0038; nitrogenase iron protein NifH: Metin_0041, Metin_0054; nitrogenase molybdenum-iron protein beta chain: Metin_0037.
- Phosphoenolpyruvate <=> Enolpyruvoyl-2-diphospho-5'-guanosine. Phosphoenolpyruvate + GTP <=> Enolpyruvoyl-2-diphospho-5'-guanosine + Diphosphate (R12646, EC 2.7.7.105). Catalysed by 2-phospho-L-lactate/phosphoenolpyruvate guanylyltransferase: Metin_1017.
- Enolpyruvoyl-2-diphospho-5'-guanosine + 7,8-Didemethyl-8-hydroxy-5-deazariboflavin <=> Dehydro coenzyme F420-0. Enolpyruvoyl-2-diphospho-5'-guanosine + 7,8-Didemethyl-8-hydroxy-5-deazariboflavin <=> GMP + Dehydro coenzyme F420-0 (R12648, EC 2.7.8.28). Catalysed by LPPG:FO 2-phospho-L-lactate transferase: Metin_0575.
- L-Glutamate <=> L-Glutamyl-tRNA(Glu). tRNA(Glu) + L-Glutamate + ATP <=> L-Glutamyl-tRNA(Glu) + Diphosphate + AMP (R05578, EC 6.1.1.17). Catalysed by glutamyl-tRNA synthetase: Metin_0823.
- L-Glutamyl-tRNA(Glu) <=> (S)-4-Amino-5-oxopentanoate. L-Glutamyl-tRNA(Glu) + NADPH + H+ <=> (S)-4-Amino-5-oxopentanoate + tRNA(Glu) + NADP+ (R04109, EC 1.2.1.70). Catalysed by glutamyl-tRNA reductase: Metin_1452.
- (S)-4-Amino-5-oxopentanoate <=> 5-Aminolevulinate. 5-Aminolevulinate <=> (S)-4-Amino-5-oxopentanoate (R02272, EC 5.4.3.8). Catalysed by glutamate-1-semialdehyde 2,1-aminomutase: Metin_1343.
- 5-Aminolevulinate <=> Porphobilinogen. 2 5-Aminolevulinate <=> Porphobilinogen + 2 H2O (R00036, EC 4.2.1.24). Catalysed by porphobilinogen synthase: Metin_1049.
- Porphobilinogen <=> Hydroxymethylbilane. 4 Porphobilinogen + H2O <=> Hydroxymethylbilane + 4 Ammonia (R00084, EC 2.5.1.61). Catalysed by hydroxymethylbilane synthase: Metin_0913.
- Hydroxymethylbilane <=> Uroporphyrinogen III. Hydroxymethylbilane <=> Uroporphyrinogen III + H2O (R03165, EC 4.2.1.75). Catalysed by uroporphyrinogen-III synthase: Metin_0126.
- Uroporphyrinogen III <=> Precorrin 2. 2 S-Adenosyl-L-methionine + Uroporphyrinogen III <=> 2 S-Adenosyl-L-homocysteine + Precorrin 2 (R03194, EC 2.1.1.107). Catalysed by uroporphyrin-III C-methyltransferase: Metin_0535.
- 3-Phospho-D-glycerate <=> 3-Phosphonooxypyruvate. 3-Phospho-D-glycerate + NAD+ <=> 3-Phosphonooxypyruvate + NADH + H+ (R01513, EC 1.1.1.95). Catalysed by D-3-phosphoglycerate dehydrogenase / 2-oxoglutarate reductase: Metin_0517.
- D-Glyceraldehyde 3-phosphate <=> 3-Phospho-D-glycerate. D-Glyceraldehyde 3-phosphate + H2O + 2 Oxidized ferredoxin <=> 3-Phospho-D-glycerate + 2 H+ + 2 Reduced ferredoxin (R07159, EC 1.2.7.6). Catalysed by glyceraldehyde-3-phosphate dehydrogenase (ferredoxin): Metin_0063.
- D-Fructose 6-phosphate <=> D-Fructose 1,6-bisphosphate. ADP + D-Fructose 6-phosphate <=> AMP + D-Fructose 1,6-bisphosphate (R05805, EC 2.7.1.146). Catalysed by ADP-dependent phosphofructokinase/glucokinase: Metin_0227.
- D-Ribose 5-phosphate <=> 5-Phospho-alpha-D-ribose 1-diphosphate. ATP + D-Ribose 5-phosphate <=> AMP + 5-Phospho-alpha-D-ribose 1-diphosphate (R01049, EC 2.7.6.1). Catalysed by ribose-phosphate pyrophosphokinase: Metin_0919.
- 2-Phospho-D-glycerate <=> 3-Phospho-D-glycerate (R01518, EC 5.4.2.12). Catalysed by 2,3-bisphosphoglycerate-independent phosphoglycerate mutase: Metin_0150, Metin_0667.
- alpha-D-Glucose 6-phosphate <=> beta-D-Fructose 6-phosphate (R02740, EC 5.3.1.9). Catalysed by glucose-6-phosphate isomerase: Metin_0228.
- 4-Hydroxybenzoate <=> Phenol. 4-Hydroxybenzoate <=> Phenol + CO2 (R01238, EC 4.1.1.61). Catalysed by flavin prenyltransferase: Metin_0169.
- Formylmethanofuran <=> Formate. Formylmethanofuran + H2O <=> Formate + Methanofuran (R08060, EC 1.2.7.12). Catalysed by formylmethanofuran dehydrogenase subunit A: Metin_1132; formylmethanofuran dehydrogenase subunit B: Metin_0387; formylmethanofuran dehydrogenase subunit C: Metin_1134; formylmethanofuran dehydrogenase subunit D: Metin_1131; 4Fe-4S ferredoxin: Metin_1128; 4Fe-4S ferredoxin: Metin_1129; 4Fe-4S ferredoxin: Metin_1130.
- Links Coenzyme M + 5-Methyl-H4SPT and 2-(Methylthio)ethanesulfonate + Tetrahydrosarcinapterin. 5-Methyl-H4SPT + Coenzyme M + 2 Sodium cation(side 1) <=> Tetrahydrosarcinapterin + 2-(Methylthio)ethanesulfonate + 2 Sodium cation(side 2) (R12291, EC 7.2.1.4). Catalysed by tetrahydromethanopterin S-methyltransferase subunit A: Metin_0276; tetrahydromethanopterin S-methyltransferase subunit B: Metin_0277; tetrahydromethanopterin S-methyltransferase subunit C: Metin_0278; tetrahydromethanopterin S-methyltransferase subunit D: Metin_0279; tetrahydromethanopterin S-methyltransferase subunit E: Metin_0280; tetrahydromethanopterin S-methyltransferase subunit F: Metin_0275; tetrahydromethanopterin S-methyltransferase subunit G: Metin_0274; tetrahydromethanopterin S-methyltransferase subunit H: Metin_0273.
- Formaldehyde <=> 5,10-Methylenetetrahydromethanopterin. 5,6,7,8-Tetrahydromethanopterin + Formaldehyde <=> 5,10-Methylenetetrahydromethanopterin + H2O (R08058, EC 4.2.1.147). Catalysed by bifunctional enzyme Fae/Hps: Metin_1286.
- Coenzyme F420 <=> Reduced coenzyme F420. Coenzyme F420 + Hydrogen <=> Reduced coenzyme F420 (R03025, EC 1.12.98.1). Catalysed by coenzyme F420 hydrogenase subunit alpha: Metin_0065, Metin_0515; coenzyme F420 hydrogenase subunit beta: Metin_0512, Metin_0869; coenzyme F420 hydrogenase subunit delta: Metin_0514, Metin_1362; coenzyme F420 hydrogenase subunit gamma: Metin_0513.
- Coenzyme F420 <=> Coenzyme F420-3. ATP + Coenzyme F420 + L-Glutamate <=> ADP + Coenzyme F420-3 + Orthophosphate (R09401, EC 6.3.2.32). Catalysed by gamma-F420-2:alpha-L-glutamate ligase: Metin_0765.
- L-Aspartate 4-semialdehyde <=> (2S,4S)-4-Hydroxy-2,3,4,5-tetrahydrodipicolinate. L-Aspartate 4-semialdehyde + Pyruvate <=> (2S,4S)-4-Hydroxy-2,3,4,5-tetrahydrodipicolinate + H2O (R10147, EC 4.3.3.7). Catalysed by 4-hydroxy-tetrahydrodipicolinate synthase: Metin_0895.
- Ammonia <=> L-Glutamine. ATP + L-Glutamate + Ammonia <=> ADP + Orthophosphate + L-Glutamine (R00253, EC 6.3.1.2). Catalysed by glutamine synthetase: Metin_0437.
- Nitrogen <=> Ammonia. 16 ATP + Nitrogen + 8 Reduced ferredoxin + 8 H+ + 16 H2O <=> 16 Orthophosphate + 16 ADP + 8 Oxidized ferredoxin + 2 Ammonia + Hydrogen (R05185, EC 1.18.6.1). Catalysed by nitrogenase molybdenum-iron protein alpha chain: Metin_0038; nitrogenase iron protein NifH: Metin_0041, Metin_0054; nitrogenase molybdenum-iron protein beta chain: Metin_0037.
- D-Glucose 1-phosphate <=> UDP-glucose. UTP + D-Glucose 1-phosphate <=> Diphosphate + UDP-glucose (R00289, EC 2.7.7.9). Catalysed by UTP--glucose-1-phosphate uridylyltransferase: Metin_0902.
- UDP-glucose <=> UDP-glucuronate. UDP-glucose + H2O + 2 NAD+ <=> UDP-glucuronate + 2 NADH + 2 H+ (R00286, EC 1.1.1.22). Catalysed by UDPglucose 6-dehydrogenase: Metin_1456.
- O-Phospho-L-serine <=> L-Serine. O-Phospho-L-serine + H2O <=> L-Serine + Orthophosphate (R00582, EC 3.1.3.3). Catalysed by phosphoserine phosphatase: Metin_0736.
- D-Fructose 1-phosphate <=> Glycerone phosphate. D-Fructose 1-phosphate <=> Glycerone phosphate + D-Glyceraldehyde (R02568, EC 4.1.2.13). Catalysed by fructose 1,6-bisphosphate aldolase/phosphatase: Metin_0568; fructose-bisphosphate aldolase / 6-deoxy-5-ketofructose 1-phosphate synthase: Metin_0355; fructose-bisphosphate aldolase / 2-amino-3,7-dideoxy-D-threo-hept-6-ulosonate synthase: Metin_0016.
- beta-D-Glucose <=> beta-D-Glucose 6-phosphate. beta-D-Glucose + ADP <=> beta-D-Glucose 6-phosphate + AMP (R09086, EC 2.7.1.147). Catalysed by ADP-dependent phosphofructokinase/glucokinase: Metin_0227.
- alpha-D-Glucose <=> alpha-D-Glucose 6-phosphate. alpha-D-Glucose + ADP <=> alpha-D-Glucose 6-phosphate + AMP (R09085, EC 2.7.1.147). Catalysed by ADP-dependent phosphofructokinase/glucokinase: Metin_0227.
- L-Homoserine <=> O-Phospho-L-homoserine. ATP + L-Homoserine <=> ADP + O-Phospho-L-homoserine (R01771, EC 2.7.1.39). Catalysed by homoserine kinase: Metin_1203.
- O-Phospho-L-homoserine <=> L-Threonine. O-Phospho-L-homoserine + H2O <=> L-Threonine + Orthophosphate (R01466, EC 4.2.3.1). Catalysed by threonine synthase: Metin_1025.
- L-Homoserine <=> L-Aspartate 4-semialdehyde. L-Homoserine + NAD+ <=> L-Aspartate 4-semialdehyde + NADH + H+ (R01773, EC 1.1.1.3). Catalysed by homoserine dehydrogenase: Metin_0011.
- L-Homoserine <=> L-Aspartate 4-semialdehyde. L-Homoserine + NADP+ <=> L-Aspartate 4-semialdehyde + NADPH + H+ (R01775, EC 1.1.1.3). Catalysed by homoserine dehydrogenase: Metin_0011.
- (S)-Lactaldehyde <=> (S)-Lactate. (S)-Lactaldehyde + NAD+ + H2O <=> (S)-Lactate + NADH + H+ (R01446, EC 1.2.1.22). Catalysed by lactaldehyde dehydrogenase: Metin_0490.
- N-Succinyl-LL-2,6-diaminoheptanedioate <=> LL-2,6-Diaminoheptanedioate. N-Succinyl-LL-2,6-diaminoheptanedioate + H2O <=> Succinate + LL-2,6-Diaminoheptanedioate (R02734, EC 3.5.1.18). Catalysed by succinyl-diaminopimelate desuccinylase: Metin_0092.
- LL-2,6-Diaminoheptanedioate <=> meso-2,6-Diaminoheptanedioate (R02735, EC 5.1.1.7). Catalysed by diaminopimelate epimerase: Metin_0232.
- meso-2,6-Diaminoheptanedioate <=> L-Lysine. meso-2,6-Diaminoheptanedioate <=> L-Lysine + CO2 (R00451, EC 4.1.1.20). Catalysed by diaminopimelate decarboxylase: Metin_0426.
- L-Fuculose 1-phosphate <=> (S)-Lactaldehyde + Glycerone phosphate. L-Fuculose 1-phosphate <=> Glycerone phosphate + (S)-Lactaldehyde (R02262, EC 4.1.2.17). Catalysed by L-fuculose-phosphate aldolase: Metin_0421.
- 2,3,4,5-Tetrahydrodipicolinate <=> (2S,4S)-4-Hydroxy-2,3,4,5-tetrahydrodipicolinate. 2,3,4,5-Tetrahydrodipicolinate + NAD+ + H2O <=> (2S,4S)-4-Hydroxy-2,3,4,5-tetrahydrodipicolinate + NADH + H+ (R04198, EC 1.17.1.8). Catalysed by 4-hydroxy-tetrahydrodipicolinate reductase: Metin_0713.
- 2,3,4,5-Tetrahydrodipicolinate <=> (2S,4S)-4-Hydroxy-2,3,4,5-tetrahydrodipicolinate. 2,3,4,5-Tetrahydrodipicolinate + NADP+ + H2O <=> (2S,4S)-4-Hydroxy-2,3,4,5-tetrahydrodipicolinate + NADPH + H+ (R04199, EC 1.17.1.8). Catalysed by 4-hydroxy-tetrahydrodipicolinate reductase: Metin_0713.
- N-Succinyl-LL-2,6-diaminoheptanedioate <=> N-Succinyl-2-L-amino-6-oxoheptanedioate. N-Succinyl-LL-2,6-diaminoheptanedioate + 2-Oxoglutarate <=> N-Succinyl-2-L-amino-6-oxoheptanedioate + L-Glutamate (R04475, EC 2.6.1.17). Catalysed by acetylornithine/N-succinyldiaminopimelate aminotransferase: Metin_1003.
- 2,4-Diamino-6-nitrotoluene <=> 2,4-Diamino-6-hydroxylaminotoluene (R08034, EC 1.2.7.1). Catalysed by pyruvate ferredoxin oxidoreductase alpha subunit: Metin_1339; pyruvate ferredoxin oxidoreductase beta subunit: Metin_1340; pyruvate ferredoxin oxidoreductase delta subunit: Metin_1338; pyruvate ferredoxin oxidoreductase gamma subunit: Metin_1337; anaerobic carbon-monoxide dehydrogenase iron sulfur subunit: Metin_0080, Metin_1341, Metin_1342.

Other genes on the map
- Metin_0537: ABC transporter related protein [K00400]
- Metin_0847: methyl coenzyme M reductase system, component A2 [K00400]
- Metin_0283: methyl-coenzyme M reductase I operon protein C [K03421]
- Metin_0284: methyl-coenzyme M reductase operon protein D [K03422]

Name of this pathway: Microbial metabolism in diverse environments - Methanocaldococcus infernus
KEGG pathway mif01120
Class: Pathway map

Modules complete in this genome
- Coenzyme M biosynthesis (M00358)
- Pentose phosphate pathway, non-oxidative phase, fructose-6P => ribose-5P (M00007)
- F420 biosynthesis, archaea (M00378)
- Incomplete reductive citrate cycle, acetyl-CoA => oxoglutarate (M00620)
- Acetyl-CoA pathway, CO2 => acetyl-CoA (M00422)
- 2-Oxocarboxylic acid chain extension, 2-oxoglutarate => 2-oxoadipate => 2-oxopimelate => 2-oxosuberate (M00608)
- Methanogenesis, CO2 => methane (M00567)
- Pentose phosphate pathway, archaea, fructose-6P => ribose-5P (M00580)
- Nitrogen fixation, nitrogen => ammonia (M00175)
